PaL2_transposed_filled_constrained (YahyaFarooqi/AntiGEM): Purine and Pyrimidine Biosynthesis
Organism: Bacillus subtilis subsp. subtilis str. 168
16 reactions and 15 genes.
The model file names no subsystems; reactions are grouped by the subsystem or pathway that their identifiers have in BiGG, VMH, KEGG or MetaCyc, so a group may be only a fragment of its pathway.

1. Aspartate carbamoyltransferase, EC 2.1.3.2
   L-Aspartate + Carbamoyl phosphate -> N-Carbamoyl-L-aspartate + H+ + Phosphate  (cytosol)
   Genes: pyrB

2. Dihydroorotase, EC 3.5.2.3
   N-Carbamoyl-L-aspartate + H+ -> (S)-Dihydroorotate + H2O  (cytosol)
   Genes: pyrC

3. Dihydoorotic acid dehydrogenase  irreversible, EC 1.3.99.11
   (S)-Dihydroorotate + O2 -> Hydrogen peroxide + Orotate  (cytosol)
   Genes: pyrK and pyrD

4. Orotate phosphoribosyltransferase, EC 2.4.2.10
   Orotate + 5-Phospho-alpha-D-ribose 1-diphosphate -> Orotidine 5'-phosphate + Diphosphate  (cytosol)
   Genes: pyrE

5. Orotidine-5'-phosphate decarboxylase, EC 4.1.1.23
   H+ + Orotidine 5'-phosphate -> CO2 + UMP  (cytosol)
   Genes: pyrF

6. Glutamine phosphoribosyldiphosphate amidotransferase, EC 2.4.2.14
   L-Glutamine + H2O + 5-Phospho-alpha-D-ribose 1-diphosphate -> L-Glutamate + Diphosphate + 5-Phospho-beta-D-ribosylamine  (cytosol)
   Genes: purF

7. Phosphoribosylglycinamide synthase, EC 6.3.4.13
   ATP + Glycine + 5-Phospho-beta-D-ribosylamine -> ADP + N1-(5-Phospho-D-ribosyl)glycinamide + H+ + Phosphate  (cytosol)
   Genes: purD

8. Phosphoribosylglycinamide formyltransferase, EC 2.1.2.2
   10-Formyltetrahydrofolate + N1-(5-Phospho-D-ribosyl)glycinamide -> N2-Formyl-N1-(5-phospho-D-ribosyl)glycinamide + H+ + 5,6,7,8-Tetrahydrofolate  (cytosol)
   Genes: purN

9. Phosphoribosylaminoimidazolesuccinocarboxamide synthase, EC 6.3.2.6
   5-amino-1-(5-phospho-D-ribosyl)imidazole-4-carboxylate + L-Aspartate + ATP -> (S)-2-[5-Amino-1-(5-phospho-D-ribosyl)imidazole-4-carboxamido]succinate + ADP + H+ + Phosphate  (cytosol)
   Genes: purC

10. Adenylosuccinate lyase, EC 4.3.2.2
   (S)-2-[5-Amino-1-(5-phospho-D-ribosyl)imidazole-4-carboxamido]succinate -> 5-Amino-1-(5-Phospho-D-ribosyl)imidazole-4-carboxamide + Fumarate  (cytosol)
   Genes: purB

11. Phosphoribosylaminoimidazolecarboxamide formyltransferase, EC 2.1.2.3
   10-Formyltetrahydrofolate + 5-Amino-1-(5-Phospho-D-ribosyl)imidazole-4-carboxamide -> 5-Formamido-1-(5-phospho-D-ribosyl)imidazole-4-carboxamide + 5,6,7,8-Tetrahydrofolate  (cytosol)
   Genes: purH

12. IMP cyclohydrolase, EC 2.1.2.3, 3.5.4.10
   5-Formamido-1-(5-phospho-D-ribosyl)imidazole-4-carboxamide -> H2O + IMP  (cytosol)
   Genes: purH

13. Adenylosuccinate synthase, EC 6.3.4.4
   L-Aspartate + GTP + IMP -> N6-(1,2-Dicarboxyethyl)-AMP + GDP + 2 H+ + Phosphate  (cytosol)
   Genes: purA

14. Adenylsuccinate lyase, EC 4.3.2.2
   N6-(1,2-Dicarboxyethyl)-AMP -> AMP + Fumarate  (cytosol)
   Genes: purB

15. IMP dehydrogenase, EC 1.1.1.205
   H2O + IMP + NAD+ -> H+ + NADH + Xanthosine 5'-phosphate  (cytosol)
   Genes: guaB

16. GMP synthase, EC 6.3.5.2
   ATP + L-Glutamine + H2O + Xanthosine 5'-phosphate -> AMP + L-Glutamate + GMP + 2 H+ + Diphosphate  (cytosol)
   Genes: guaA

Genes: purB, purA, purH, pyrB, pyrC, pyrK, pyrD, purF, purN, guaA, guaB, purD, purC, pyrF, pyrE